glycogen biosynthesis I (from ADP-D-Glucose) in an organism or community that the file does not name
Subsystem of filtered-Reactions.tbl (DriesClose/Validation-PaRMMoSaHN), a genome-scale metabolic model of an organism or community that the file does not name. It holds 5 reactions and 3 genes.

reaction | equation | compartment | EC | gene rule | PMID
rxn00695_c0: ATP:alpha-D-glucose-1-phosphate adenylyltransferase | ATP + Glucose-1-phosphate ⇌ PPi + ADPglucose | cytosol | 2.7.7.27 | MAHDIM_04250 | -
rxn08615_c0: glycogen synthase (ADPGlc) | ADPglucose + glycogen(n-1) → ADP + Glycogen | cytosol | 2.4.1.21 | MAHDIM_04260 | -
rxn09399_c0: 1,4-alpha-glucan branching enzyme | Amylose ⇌ Glycogen | cytosol | 2.4.1.18 | MAHDIM_01040 | -
rxn08605_c0: 1,4-alpha-glucan branching enzyme (glycogen -> bglycogen) | branching glycogen → Glycogen | cytosol | 2.4.1.18 | MAHDIM_01040 | -
rxn90051_c0 | H2O + 4 ATP + 4 Glucose-1-phosphate → 4 PPi + 4 ADP + glycogen(n-1) | cytosol | 2.4.1.21 | MAHDIM_04260 | -